Reactions with no subsystem in Bifidobacterium bifidum (strain PRL2010) (part 2 of 4)
Subsystem of Path2Models BMID000000141047, a genome-scale metabolic model of Bifidobacterium bifidum (strain PRL2010). It holds 584 reactions and 386 genes.

reaction | equation | compartment | EC | gene rule | PMID
MNXR8828_i: GTP:GTP guanylyltransferase | 2 diphosphate(3-) + c-di-GMP(2-) <-> 2 GTP | intracellular | 2.7.7.65 | MetaCyc_GHBC_628_MONOMER or MetaCyc_GHBC_1554_MONOMER | -
MNXR1994_i | caprate + CoA + ATP <-> diphosphate(3-) + AMP + decanoyl-CoA | intracellular | 6.2.1.3 | - | -
RXN66-483 | a 2-methyl branched 2,3,4-saturated fatty acid: + CoA + ATP <-> a 2-methyl branched 2,3,4-saturated fatty acyl-CoA: + diphosphate(3-) + AMP | intracellular | - | - | -
MNXR2015_i | diphosphate(3-) + AMP + linoleoyl-CoA(4-) <-> CoA + linoleate + ATP | intracellular | 6.2.1.3 | MetaCyc_GHBC_288_MONOMER or MetaCyc_GHBC_366_MONOMER or MetaCyc_GHBC_795_MONOMER or MetaCyc_GHBC_1032_MONOMER or MetaCyc_GHBC_1037_MONOMER | -
MNXR64141_i | diphosphate(3-) + AMP + a 3-methyl-branched 2,3,4-saturated fatty acyl-CoA <-> CoA + ATP + a 3-methyl-branched 2,3,4-saturated fatty acid | intracellular | 6.2.1.- | - | -
MNXR22988_i | diphosphate(3-) + AMP + acyl-CoA <-> CoA + ATP + oleate | intracellular | 6.2.1.3 | MetaCyc_GHBC_288_MONOMER or MetaCyc_GHBC_366_MONOMER or MetaCyc_GHBC_795_MONOMER or MetaCyc_GHBC_1032_MONOMER or MetaCyc_GHBC_1037_MONOMER | -
MNXR2010_i | diphosphate(3-) + AMP + oleoyl-CoA(4-) <-> CoA + ATP + oleate | intracellular | 6.2.1.3 | MetaCyc_GHBC_288_MONOMER or MetaCyc_GHBC_366_MONOMER or MetaCyc_GHBC_795_MONOMER or MetaCyc_GHBC_1032_MONOMER or MetaCyc_GHBC_1037_MONOMER | -
MNXR22237_i | H2O + an all-trans-retinyl ester <-> oleate + all-trans-retinol | intracellular | 3.1.1.1 | MetaCyc_GHBC_1139_MONOMER or MetaCyc_GHBC_1759_MONOMER | -
MNXR55353_i | diphosphate(3-) + (Z)-15-tetracosenoyl-CoA + AMP <-> CoA + ATP + nervonate | intracellular | 6.2.1.3 | MetaCyc_GHBC_288_MONOMER or MetaCyc_GHBC_366_MONOMER or MetaCyc_GHBC_795_MONOMER or MetaCyc_GHBC_1032_MONOMER or MetaCyc_GHBC_1037_MONOMER | -
MNXR2041_i | diphosphate(3-) + AMP + octanoyl-CoA(4-) <-> CoA + ATP + octanoate | intracellular | 6.2.1.2, 6.2.1.3 | - | -
MNXR20704_i | H2O + octanal + NAD(+) <-> 2 H(+) + NADH(2-) + octanoate | intracellular | 1.2.1.3 | - | -
MNXR21032_i | H(+) + NADH(2-) + (5-hydroxyindol-3-yl)acetaldehyde <-> NAD(+) + 5-hydroxytryptophol | intracellular | 1.1.1.1 | MetaCyc_GHBC_1284_MONOMER | -
MNXR22689_i | H(+) + NADH(2-) + 3-indoleglycolaldehyde <-> NAD(+) + indole-3-glycol | intracellular | 1.1.1.1 | MetaCyc_GHBC_1284_MONOMER | -
MNXR16261_i: 3-Methylbutanol:NAD(P) oxidoreductase | H(+) + NADH(2-) + 3-methylbutanal <-> isoamylol + NAD(+) | intracellular | 1.1.1.1, 1.1.1.265 | MetaCyc_GHBC_1284_MONOMER | -
RXN66-478 | phytol + NAD(+) <-> phytenal: C20H38O + NADH(2-) + H(+) | intracellular | - | - | -
MNXR23934_i | H(+) + NADH(2-) + a trans-octadec-2-enoyl-[acp] <-> a stearoyl-[acp] + NAD(+) | intracellular | 1.3.1.9 | - | -
RXN3O-5293 | a stearoyl-[acp] + NADP(+) <-> a trans-octadec-2-enoyl-[acp] + NADPH + H(+) | intracellular | - | MetaCyc_GHBC_1587_MONOMER | -
MNXR23933_i | a trans-octadec-2-enoyl-[acp] + H2O <-> a (R)-3-hydroxystearoyl-[acp] | intracellular | 4.2.1.59 | - | -
MNXR23932_i | H(+) + a 3-oxo-stearoyl-[acp] + NADPH <-> a (R)-3-hydroxystearoyl-[acp] + NADP(+) | intracellular | 1.1.1.100 | - | -
MNXR24442_i | NADPH + a 3-oxo-behenoyl-[acp] <-> NADP(+) + a (R)-3-hydroxybehenoyl-[acp] | intracellular | 1.1.1.100 | MetaCyc_GHBC_224_MONOMER | -
MNXR24505_i | H2O + a trans-docos-2-enoyl-[acp] <-> a (R)-3-hydroxybehenoyl-[acp] | intracellular | 4.2.1.- | - | -
MNXR64037_i | H(+) + a cis,cis-delta9,21-3-oxo-C40:2-[acp] + NADPH <-> a cis,cis-delta9,21-3-hydroxyC40:2-[acp] + NADP(+) | intracellular | 1.1.1.100 | MetaCyc_GHBC_224_MONOMER | -
MNXR23861_i | H(+) + NADPH + an acetoacetyl-[acp] <-> NADP(+) + a (R)-3-hydroxybutanoyl-[acp] | intracellular | 1.1.1.100 | MetaCyc_GHBC_224_MONOMER or MetaCyc_GHBC_1587_MONOMER | -
MNXR20006_i | H2O + a crotonyl-[acp] <-> a (R)-3-hydroxybutanoyl-[acp] | intracellular | 4.2.1.59 | MetaCyc_GHBC_1587_MONOMER | -
MNXR64025_i | H(+) + a cis,cis-delta17,35-3-oxo-C54:2-[acp] + NADPH <-> a cis,cis-delta17,35-3-hydroxyC54:2-[acp] + NADP(+) | intracellular | 1.1.1.100 | MetaCyc_GHBC_224_MONOMER | -
MNXR23864_i | H(+) + NADPH + a 3-oxo-hexanoyl-[acp] <-> an (R)-3-hydroxyhexanoyl-[acp] + NADP(+) | intracellular | 1.1.1.100 | - | -
MNXR23865_i | H2O + a trans hex-2-enoyl-[acp] <-> an (R)-3-hydroxyhexanoyl-[acp] | intracellular | 4.2.1.59 | MetaCyc_GHBC_1587_MONOMER | -
MNXR64058_i | H(+) + a cis,cis-delta5,17-3-oxo-C36:2-[acp] + NADPH <-> a cis,cis-delta5,17-3-hydroxyC36:2[acp] + NADP(+) | intracellular | 1.1.1.100 | MetaCyc_GHBC_224_MONOMER | -
MNXR23880_i | H(+) + NADPH + a trans tetradec-2-enoyl-[acp] <-> NADP(+) + a myristoyl-[acp] | intracellular | 1.3.1.39 | MetaCyc_GHBC_1587_MONOMER | -
MNXR37885_i | CO(2) + a 3-oxo-palmitoyl-[acp] + holo-[acyl-carrier protein] <-> a myristoyl-[acp] + a malonyl-[acp] | intracellular | 2.3.1.41 | - | -
MNXR37884_i | CO(2) + a 3-oxo-myristoyl-[acp] + holo-[acyl-carrier protein] <-> a dodecanoyl-[acp] + a malonyl-[acp] | intracellular | 2.3.1.41 | - | -
MNXR36778_i | a 3-oxo-cis-vaccenoyl-[acp] + CO(2) + holo-[acyl-carrier protein] <-> a palmitoleoyl-[acp] + a malonyl-[acp] | intracellular | 2.3.1.179 | - | -
MNXR37888_i | H2O + a palmitoleoyl-[acp] <-> H(+) + holo-[acyl-carrier protein] + palmitoleate | intracellular | 3.1.2.14 | - | -
MNXR47463_i | CO(2) + an acetoacetyl-[acp] + holo-[acyl-carrier protein] <-> acetyl-[acyl-carrier protein] + a malonyl-[acp] | intracellular | 2.3.1.41 | MetaCyc_GHBC_1587_MONOMER | -
MNXR62017_i | H(+) + holo-[acyl-carrier protein] + malonyl-CoA <-> CoA + a malonyl-[acp] | intracellular | 2.3.1.39 | MetaCyc_GHBC_1587_MONOMER | -
MNXR37315_i | a 3-oxo-cis-Δ7-tetradecenoyl-[acp] + CO(2) + holo-[acyl-carrier protein] <-> a cis-Δ5-dodecenoyl-[acp] + a malonyl-[acp] | intracellular | 2.3.1.41 | - | -
MNXR24132_i | H(+) + a trans-Δ3-cis-Δ5-dodecenoyl-[acp] + NADPH <-> a cis-Δ5-dodecenoyl-[acp] + NADP(+) | intracellular | 1.3.1.10 | - | -
MNXR23883_i | H(+) + NADPH + a trans hexadecenoyl-[acp] <-> a palmitoyl-[acp] + NADP(+) | intracellular | 1.3.1.39 | MetaCyc_GHBC_1587_MONOMER | -
RXN3O-1803 | a palmitoyl-[acp] + a malonyl-[acp] <-> a 3-oxo-stearoyl-[acp] + CO(2) + holo-[acyl-carrier protein] | intracellular | - | - | -
MNXR63788_i | H(+) + a palmitoyl-[acp] + malonyl-CoA <-> a 3-oxo-stearoyl-[acp] + CoA + CO(2) | intracellular | 2.3.1.41 | - | -
MNXR63793_i | H(+) + a hexanoyl-[acp] + malonyl-CoA <-> CoA + CO(2) + a 3-oxo-octanoyl-[acp] | intracellular | 2.3.1.41 | MetaCyc_GHBC_1587_MONOMER | -
MNXR37881_i | CO(2) + a 3-oxo-octanoyl-[acp] + holo-[acyl-carrier protein] <-> a malonyl-[acp] + a hexanoyl-[acp] | intracellular | 2.3.1.41 | - | -
MNXR37316_i | a 3-oxo-cis-Δ9-hexadecenoyl-[acp] + CO(2) + holo-[acyl-carrier protein] <-> a cis-Δ7-tetradecenoyl-[acp] + a malonyl-[acp] | intracellular | 2.3.1.41 | - | -
MNXR20967_i | H(+) + a trans-Δ3-cis-Δ7-tetradecenoyl-[acp] + NADPH <-> a cis-Δ7-tetradecenoyl-[acp] + NADP(+) | intracellular | 1.3.1.10 | - | -
MNXR64075_i | H(+) + a cis,cis-delta11,23-3-oxo-C42:2-[acp] + NADPH <-> a cis,cis-delta11,23-3-hydroxyC42:2-[acp] + NADP(+) | intracellular | 1.1.1.100 | MetaCyc_GHBC_224_MONOMER | -
MNXR23894_i | H(+) + a cis-vaccen-2-enoyl-[acp] + NADPH <-> a cis-vaccenoyl-[acp] + NADP(+) | intracellular | - | - | -
MNXR37890_i | H(+) + cis-vaccenate + holo-[acyl-carrier protein] <-> a cis-vaccenoyl-[acp] + H2O | intracellular | 3.1.2.14 | - | -
MNXR62742_i | H(+) + NADPH + a 3-oxo-docosapentaenoyl [acp] <-> NADP(+) + 3R-hydroxy-docosapentaenoyl [acp] | intracellular | 1.1.1.100 | - | -
MNXR62733_i | H(+) + NADPH + 3-oxo-eicosatrienoyl-CoA <-> NADP(+) + 3-hydroxy-eicosatrienoyl-CoA | intracellular | 1.1.1.100 | MetaCyc_GHBC_224_MONOMER | -
MNXR64086_i | H(+) + a cis-delta17-3-oxo-C36:1-[acp] + NADPH <-> a cis-delta17-3-hydroxyC36:1-[acp] + NADP(+) | intracellular | 1.1.1.100 | - | -
MNXR23876_i | H(+) + NADPH + a trans dodec-2-enoyl-[acp] <-> NADP(+) + a dodecanoyl-[acp] | intracellular | 1.3.1.39 | MetaCyc_GHBC_1587_MONOMER | -
MNXR63796_i | H(+) + a dodecanoyl-[acp] + malonyl-CoA <-> CoA + CO(2) + a 3-oxo-myristoyl-[acp] | intracellular | 2.3.1.41 | MetaCyc_GHBC_1587_MONOMER | -
MNXR63792_i | H(+) + a butyryl-[acp] + malonyl-CoA <-> CoA + CO(2) + a 3-oxo-hexanoyl-[acp] | intracellular | 2.3.1.41 | MetaCyc_GHBC_1587_MONOMER | -
MNXR63795_i | H(+) + a decanoyl-[acp] + malonyl-CoA <-> CoA + CO(2) + a 3-oxo-dodecanoyl-[acp] | intracellular | 2.3.1.41 | MetaCyc_GHBC_1587_MONOMER | -
MNXR37883_i | CO(2) + a 3-oxo-dodecanoyl-[acp] + holo-[acyl-carrier protein] <-> a decanoyl-[acp] + a malonyl-[acp] | intracellular | 2.3.1.41 | - | -
MNXR23872_i | H(+) + NADPH + a trans-Δ2-decenoyl-[acp] <-> NADP(+) + a decanoyl-[acp] | intracellular | 1.3.1.39 | MetaCyc_GHBC_1587_MONOMER | -
MNXR20969_i | H(+) + a 3-oxo-cis-Δ9-hexadecenoyl-[acp] + NADPH <-> a 3R-hydroxy cis Δ9-hexadecenoyl-[acp] + NADP(+) | intracellular | 1.1.1.100 | - | -
MNXR20970_i | a 3R-hydroxy cis Δ9-hexadecenoyl-[acp] <-> a trans-Δ3-cis-Δ9-hexadecenoyl-[acp] + H2O | intracellular | 4.2.1.59 | - | -
MNXR20971_i | H(+) + a trans-Δ3-cis-Δ9-hexadecenoyl-[acp] + NADPH <-> NADP(+) + a palmitoleoyl-[acp] | intracellular | 1.3.1.10 | - | -
MNXR64056_i | H(+) + a cis,cis-delta7,25-3-oxo-C44:2-[acp] + NADPH <-> a cis,cis-delta7,25-3-hydroxyC44:2-[acp] + NADP(+) | intracellular | 1.1.1.100 | MetaCyc_GHBC_224_MONOMER | -
MNXR5632_i | H(+) + oxalatosuccinate(3-) + NADPH <-> D-threo-isocitrate(3-) + NADP(+) | intracellular | 1.1.1.-, 1.1.1.42 | MetaCyc_GHBC_1035_MONOMER | -
MNXR3069_i | D-threo-isocitrate(3-) + NADP(+) <-> CO(2) + 2-oxoglutarate + NADPH | intracellular | 1.1.1.42 | MetaCyc_GHBC_1035_MONOMER | -
MNXR62231_i | 2-Hydroxymuconate semialdehyde + CO(2) <-> H(+) + H(+) + 2-hydroxy-5-carboxymuconate-6-semialdehyde | intracellular | - | - | -
MNXR21085_i | H(+) + 2-hydroxy-5-carboxymuconate-6-semialdehyde <-> 3,4-dihydroxybenzoate + dioxygen | intracellular | - | - | -
MNXR22215_i | 2 Fe(2+) + 2 dioxygen <-> 2 Fe(3+) + 2 superoxide | intracellular | - | - | -
MNXR62621_i | H(+) + Fe(2+) + hydrogen peroxide <-> Fe(3+) + H2O + hydroxyl | intracellular | - | - | -
MNXR62372_i | H(+) + 8-oxo-dGTP <-> dGTP(3-) + hydroxyl | intracellular | - | - | -
MNXR62371_i | H(+) + 8-oxo-GTP <-> GTP + hydroxyl | intracellular | - | - | -
MNXR24366_i | H2O + dGTP(3-) + an oxidized flavodoxin <-> a reduced flavodoxin + GTP | intracellular | - | - | -
MNXR22261_i | H(+) + 2-iminoacetate + hydrogen peroxide <-> glycine + dioxygen | intracellular | 1.4.3.19 | - | -
MNXR63160_i | H2O + 4-hydroxy-2-nonenal-[Cys-Gly] conjugate <-> glycine + 4-hydroxy-2-nonenal-[L-Cys] conjugate | intracellular | 3.4.11.2 | MetaCyc_GHBC_423_MONOMER | -
MNXR36124_i | S-alkyl-L-cysteine + glycine <-> a [Cys-Gly]-S-conjugate + H2O | intracellular | 3.4.11.2 | MetaCyc_GHBC_423_MONOMER | -
MNXR20389_i | glycine + a [glycine-cleavage complex H protein] N6-lipoyl-L-lysine <-> a [glycine-cleavage complex H protein] N6-aminomethyldihydrolipoyl-L-lysine + CO(2) | intracellular | 1.4.4.2 | - | -
MNXR20390_i | a [glycine-cleavage complex H protein] N6-aminomethyldihydrolipoyl-L-lysine + (6S)-5,6,7,8-tetrahydrofolate <-> a [glycine-cleavage complex H protein] N6-dihydrolipoyl-L-lysine + NH4(+) + (6R)-5,10-methylenetetrahydrofolate | intracellular | 2.1.2.10 | - | -
MNXR23378_i | H(+) + NADH(2-) + a [glycine-cleavage complex H protein] N6-lipoyl-L-lysine <-> a [glycine-cleavage complex H protein] N6-dihydrolipoyl-L-lysine + NAD(+) | intracellular | 1.8.1.4 | - | -
MNXR8926_i: Secondary_alcohol:NAD+ oxidoreductase | H(+) + NADH(2-) + ketone <-> a secondary alcohol + NAD(+) | intracellular | 1.1.1.1, 1.1.1.- | MetaCyc_GHBC_1284_MONOMER | -
MNXR22914_i | H(+) + NADH(2-) + 3-methylthiopropanal <-> 3-methylthiopropanol + NAD(+) | intracellular | 1.1.1.1 | MetaCyc_GHBC_1284_MONOMER | -
MNXR21100_i | H(+) + NADH(2-) + 3-methoxy-4-hydroxyphenylglycolaldehyde <-> 3-methoxy-4-hydroxyphenylglycol + NAD(+) | intracellular | 1.1.1.1 | MetaCyc_GHBC_1284_MONOMER | -
MNXR55548_i: Dihydrolipoamide:NAD+ oxidoreductase | H(+) + NADH(2-) + lipoamide <-> (R)-dihydrolipoamide + NAD(+) | intracellular | 1.8.1.4 | MetaCyc_GHBC_661_MONOMER | -
MNXR61473_i | H(+) + NADH(2-) + a [lipoyl-carrier protein] N6-lipoyl-L-lysine <-> a [lipoyl-carrier protein] N6-dihydrolipoyl-L-lysine + NAD(+) | intracellular | 1.8.1.4 | MetaCyc_GHBC_661_MONOMER | -
MNXR24110_i | H(+) + NADH(2-) + a [pyruvate dehydrogenase E2 protein] N6-lipoyl-L-lysine <-> a [pyruvate dehydrogenase E2 protein] N6-dihydrolipoyl-L-lysine + NAD(+) | intracellular | 1.8.1.4 | - | -
MNXR24111_i | CoA + a [pyruvate dehydrogenase E2 protein] N6-S-acetyldihydrolipoyl-L-lysine <-> a [pyruvate dehydrogenase E2 protein] N6-dihydrolipoyl-L-lysine + acetyl-CoA(4-) | intracellular | 2.3.1.12 | - | -
MNXR63875_i | a biotinylated [BCCP dimer] + malonyl-CoA <-> a carboxylated-biotinylated [BCCP dimer] + acetyl-CoA(4-) | intracellular | 6.4.1.2 | - | -
MNXR20175_i | H(+) + a carboxylated-biotinylated [BCCP dimer] + ADP + phosphate <-> ATP + bicarbonate + a biotinylated [BCCP dimer] | intracellular | 6.3.4.14 | MetaCyc_GHBC_1589_MONOMER | -
MNXR1067_i: R07641 | 2 H(+) + carbamoyl phosphate(2-) + 2 ADP + phosphate <-> NH4(+) + 2 ATP + bicarbonate | intracellular | 6.3.4.16, 6.3.5.5 | MetaCyc_GHBC_1240_MONOMER or MetaCyc_GHBC_1241_MONOMER | -
MNXR6776_i | oxaloacetate + phosphate <-> bicarbonate + phosphoenolpyruvate | intracellular | 4.1.1.31 | MetaCyc_GHBC_40_MONOMER | -
MNXR62080_i | H(+) + ADP + phosphate + (S)-methylmalonyl-CoA <-> ATP + bicarbonate + propanoyl-CoA | intracellular | 6.4.1.3 | MetaCyc_GHBC_1588_MONOMER | -
MNXR62675_i | H(+) + NADH(2-) + propanoyl-CoA <-> CoA + NAD(+) + propanal | intracellular | 1.2.1.- | MetaCyc_GHBC_1511_MONOMER | -
MNXR61938_i | DNA + NAD(+) + (deoxynucleotides)(m) <-> AMP + beta-nicotinamide D-ribonucleotide + (deoxynucleotides)(m) | intracellular | 6.5.1.2 | MetaCyc_GHBC_656_MONOMER | -
MNXR64144_i | H2O + fatty aldehyde + NAD(+) <-> 2 H(+) + NADH(2-) + a 2,3,4-saturated fatty acid | intracellular | 1.2.1.- | - | -
MNXR61858_i | diphosphate(3-) + AMP + a 2,3,4-saturated fatty acyl CoA <-> CoA + ATP + a 2,3,4-saturated fatty acid | intracellular | 6.2.1.3 | MetaCyc_GHBC_288_MONOMER or MetaCyc_GHBC_366_MONOMER or MetaCyc_GHBC_795_MONOMER or MetaCyc_GHBC_1032_MONOMER or MetaCyc_GHBC_1037_MONOMER | -
MNXR9877_i | 2 H(+) + AMP + NMNH <-> NADH(2-) + H2O | intracellular | 3.6.1.18, 3.6.1.22, 3.6.1.9 | MetaCyc_GHBC_1207_MONOMER | -
MNXR22349_i | NADH(2-) + H2O <-> (6R)-6beta-hydroxy-1,4,5,6-tetrahydronicotinamide adenine dinucleotide | intracellular | - | - | -
MNXR22348_i | NADH(2-) + H2O <-> (6S)-6beta-hydroxy-1,4,5,6-tetrahydronicotinamide adenine dinucleotide | intracellular | - | - | -
MNXR645_i: (S)-Propane-1,2-diol:NAD+ oxidoreductase | H(+) + NADH(2-) + (S)-lactaldehyde <-> (S)-propane-1,2-diol + NAD(+) | intracellular | 1.1.1.77 | MetaCyc_GHBC_1400_MONOMER | -
MNXR61944_i | H(+) + NADH(2-) + acetyl-CoA(4-) + NADPH + malonyl-CoA <-> CoA + CO(2) + acyl-CoA + NADP(+) + NAD(+) | intracellular | 2.3.1.86 | MetaCyc_GHBC_1587_MONOMER | -
MNXR37931_i | a cis-Δ3-decenoyl-[acp] + a malonyl-[acp] <-> a 3-oxo-cis-Δ5-dodecenoyl-[acp] + CO(2) + holo-[acyl-carrier protein] | intracellular | - | - | -
MNXR37882_i | CO(2) + a 3-oxo-decanoyl-[acp] + holo-[acyl-carrier protein] <-> an octanoyl-[acp] + a malonyl-[acp] | intracellular | 2.3.1.41 | - | -
MNXR23869_i | H(+) + NADPH + a trans oct-2-enoyl-[acp] <-> NADP(+) + an octanoyl-[acp] | intracellular | 1.3.1.39 | MetaCyc_GHBC_1587_MONOMER | -
MNXR63794_i | H(+) + an octanoyl-[acp] + malonyl-CoA <-> CoA + CO(2) + a 3-oxo-decanoyl-[acp] | intracellular | 2.3.1.41 | MetaCyc_GHBC_1587_MONOMER | -
MNXR62640_i | 2 H(+) + 2-Methyl-4-amino-5-hydroxymethylpyrimidine diphosphate + 2-(2-carboxy-4-methylthiazol-5-yl)ethyl phosphate <-> diphosphate(3-) + CO(2) + thiamine(1+) monophosphate(2-) | intracellular | 2.5.1.3 | MetaCyc_GHBC_465_MONOMER | -
MNXR63732_i | H(+) + diphosphate(3-) + CO(2) + demethylmenaquinol-10 <-> H(+) + all-trans-decaprenyl diphosphate + 1,4-dihydroxy-2-naphthoate | intracellular | 2.5.1.74 | MetaCyc_GHBC_1434_MONOMER | -
MNXR62272_i | H(+) + an all-trans-polyisoprenyl diphosphate + 1,4-dihydroxy-2-naphthoate <-> diphosphate(3-) + CO(2) + a demethylmenaquinol | intracellular | 2.5.1.74 | MetaCyc_GHBC_1434_MONOMER | -
MNXR63736_i | H(+) + 1,4-dihydroxy-2-naphthoate + ditrans,polycis-tridecaprenyl diphosphate <-> H(+) + diphosphate(3-) + CO(2) + demethylmenaquinol-13 | intracellular | 2.5.1.74 | - | -
MNXR731_i: R03758 | 2 H(+) + L-2-amino-3-oxobutanoate <-> ammonioacetone + CO(2) | intracellular | 1.1.1.103 | - | -
MNXR63734_i | H(+) + diphosphate(3-) + CO(2) + demethylmenaquinol-12 <-> H(+) + dodecaprenyl diphosphate + 1,4-dihydroxy-2-naphthoate | intracellular | 2.5.1.74 | - | -
MNXR55224_i | H(+) + 1,4-dihydroxy-2-naphthoate + all-trans-Octaprenyl diphosphate <-> diphosphate(3-) + CO(2) + 2-demethylmenaquinol-8 | intracellular | 2.5.1.74 | - | -
MNXR63711_i | H(+) + 1,4-dihydroxy-2-naphthoate + Solanesyl diphosphate <-> H(+) + diphosphate(3-) + CO(2) + demethylmenaquinol-9 | intracellular | 2.5.1.74 | - | -
MNXR55423_i: R09094 | H(+) + formate <-> CO(2) + H2 | intracellular | - | - | -
MNXR63219_i | H(+) + a 2(R)-hydroperoxy fatty acid <-> CO(2) + H2O + fatty aldehyde | intracellular | - | - | -
MNXR64061_i | H(+) + 2-carboxyl-cerotoyl-CoA <-> hexacosanoyl-CoA + CO(2) | intracellular | 6.4.1.3 | MetaCyc_GHBC_1588_MONOMER | -
MNXR24112_i | H(+) + pyruvate + a [pyruvate dehydrogenase E2 protein] N6-lipoyl-L-lysine <-> CO(2) + a [pyruvate dehydrogenase E2 protein] N6-S-acetyldihydrolipoyl-L-lysine | intracellular | 1.2.4.1 | MetaCyc_GHBC_1158_MONOMER or MetaCyc_GHBC_1159_MONOMER | -
MNXR62612_i | Thiamine diphosphate + a [pyruvate dehydrogenase E2 protein] N6-S-acetyldihydrolipoyl-L-lysine <-> a [pyruvate dehydrogenase E2 protein] N6-lipoyl-L-lysine + 2-Hydroxyethyl-ThPP | intracellular | - | MetaCyc_GHBC_1158_MONOMER or MetaCyc_GHBC_1159_MONOMER | -
MNXR56370_i: 2-Acetolactate pyruvate-lyase (carboxylating) | pyruvate + 2-Hydroxyethyl-ThPP <-> H(+) + 2-acetyllactate + Thiamine diphosphate | intracellular | 2.2.1.6 | BBPR_0347 or BBPR_0348 | -
MNXR57101_i | H(+) + AMP + Thiamine diphosphate <-> ATP + thiamine(1+) | intracellular | 2.7.6.2 | MetaCyc_GHBC_566_MONOMER | -
MNXR5047_i | H2O + thiamine(1+) monophosphate(2-) <-> thiamine(1+) + phosphate | intracellular | 3.1.3.2 | - | -
MNXR64146_i | diphosphate(3-) + AMP + a (R)-2-hydroxy straight chain 2,3,4-saturated fatty acyl CoA <-> CoA + ATP + a (R)-2-hydroxy straight chain 2,3,4-saturated fatty acid | intracellular | 6.2.1.- | - | -
RXN66-480 | phytenate: C20H37O2 + ATP + CoA <-> phytenoyl-CoA: C41H68N7O17P3S + AMP + diphosphate(3-) | intracellular | - | MetaCyc_GHBC_288_MONOMER or MetaCyc_GHBC_366_MONOMER or MetaCyc_GHBC_795_MONOMER or MetaCyc_GHBC_1032_MONOMER or MetaCyc_GHBC_1037_MONOMER | -
RXN66-484 | pristanate + CoA + ATP <-> pristanoyl-CoA + diphosphate(3-) + AMP | intracellular | - | - | -
MNXR20784_i | H(+) + canavaninosuccinate + diphosphate(3-) + AMP <-> O-ureidohomoserine + ATP + L-aspartate(1-) | intracellular | 6.3.4.5 | MetaCyc_GHBC_1116_MONOMER | -
MNXR36924_i | an L-amino acid + L-aspartate(1-) <-> a dipetide with aspartate at N-terminal + H2O | intracellular | 3.4.13.21 | MetaCyc_GHBC_186_MONOMER or MetaCyc_GHBC_728_MONOMER | -
MNXR22341_i | diphosphate(3-) + AMP + 3-[(3aS,4S,7aS)-7a-methyl-1,5-dioxo-octahydro-1H-inden-4-yl]propanoyl-CoA <-> CoA + ATP + 9,17-dioxo-1,2,3,4,10,19-hexanorandrostan-5-oate | intracellular | 6.2.1.3 | MetaCyc_GHBC_288_MONOMER or MetaCyc_GHBC_366_MONOMER or MetaCyc_GHBC_795_MONOMER or MetaCyc_GHBC_1032_MONOMER or MetaCyc_GHBC_1037_MONOMER | -
MNXR62670_i | 2 H(+) + 3-oxocholest-4-en-26-oate + CoA + ATP <-> diphosphate(3-) + AMP + 3-oxocholest-4-en-26-oyl-CoA | intracellular | 6.2.1.3 | MetaCyc_GHBC_288_MONOMER or MetaCyc_GHBC_366_MONOMER or MetaCyc_GHBC_795_MONOMER or MetaCyc_GHBC_1032_MONOMER or MetaCyc_GHBC_1037_MONOMER | -
MNXR14612_i | diphosphate(3-) + RNA <-> RNA + ribonucleoside triphosphate | intracellular | 2.7.7.48, 2.7.7.6 | MetaCyc_GHBC_403_MONOMER or MetaCyc_GHBC_404_MONOMER or MetaCyc_GHBC_600_MONOMER or MetaCyc_GHBC_1479_MONOMER | -
MNXR17217_i | RNA + ribonucleoside diphosphate <-> RNA + phosphate | intracellular | 2.7.7.56, 2.7.7.8 | MetaCyc_GHBC_1580_MONOMER or MetaCyc_GHBC_342_MONOMER | -
MNXR6657_i: NTP phosphohydrolase | H2O + ribonucleoside triphosphate <-> 2 H(+) + ribonucleoside diphosphate + phosphate | intracellular | 3.6.1.15, 3.6.4.13 | MetaCyc_GHBC_343_MONOMER | -
MNXR7457_i: 2'-Deoxyribonucleoside diphosphate:oxidized-thioredoxin 2'-oxidoreductase | thioredoxin + ribonucleoside diphosphate <-> thioredoxin disulfide + H2O + 2'-deoxyribonucleoside diphosphate | intracellular | 1.17.4.1 | MetaCyc_GHBC_1573_MONOMER or MetaCyc_GHBC_1574_MONOMER | -
MNXR64198_i | thioredoxin <-> thioredoxin disulfide + 2 e(-) | intracellular | - | - | -
MNXR37671_i | H(+) + sucrose + ribonucleoside diphosphate <-> keto-D-fructose + a nucleoside diphosphate-glucose | intracellular | 2.4.1.13 | MetaCyc_GHBC_813_MONOMER | -
MNXR61950_i | H2O + a [protein]-L-histidine + D-fructofuranose 1-phosphate(2-) <-> keto-D-fructose + 3'-phospho-L-histidine | intracellular | 2.7.1.69 | MetaCyc_GHBC_28_MONOMER or MetaCyc_GHBC_29_MONOMER or MetaCyc_GHBC_231_MONOMER or MetaCyc_GHBC_232_MONOMER or MetaCyc_GHBC_1455_MONOMER or MetaCyc_GHBC_1456_MONOMER or MetaCyc_GHBC_1665_MONOMER or MetaCyc_GHBC_1666_MONOMER | -
MNXR37417_i | H(+) + ADP + beta-D-fructofuranose 6-phosphate(2-) <-> keto-D-fructose + ATP | intracellular | 2.7.1.4 | MetaCyc_GHBC_541_MONOMER | -
MNXR61613_i | pyruvate + 3'-phospho-L-histidine <-> a [protein]-L-histidine + phosphoenolpyruvate | intracellular | 2.7.3.9 | MetaCyc_GHBC_1681_MONOMER or MetaCyc_GHBC_1682_MONOMER | -
MNXR62005_i | 3'-phospho-L-histidine + alpha-lactose <-> lactose 6-phosphate + a [protein]-L-histidine | intracellular | 2.7.1.69 | MetaCyc_GHBC_28_MONOMER or MetaCyc_GHBC_29_MONOMER or MetaCyc_GHBC_231_MONOMER or MetaCyc_GHBC_232_MONOMER or MetaCyc_GHBC_1455_MONOMER or MetaCyc_GHBC_1456_MONOMER or MetaCyc_GHBC_1665_MONOMER or MetaCyc_GHBC_1666_MONOMER | -
MNXR61610_i | sucrose + 3'-phospho-L-histidine <-> a [protein]-L-histidine + sugar phosphate | intracellular | 2.7.1.69 | MetaCyc_GHBC_28_MONOMER or MetaCyc_GHBC_29_MONOMER or MetaCyc_GHBC_231_MONOMER or MetaCyc_GHBC_232_MONOMER or MetaCyc_GHBC_1455_MONOMER or MetaCyc_GHBC_1456_MONOMER or MetaCyc_GHBC_1665_MONOMER or MetaCyc_GHBC_1666_MONOMER | -
MNXR19579_i | H(+) + a protein N-phospho-L-histidine + ADP <-> ATP + a [protein]-L-histidine | intracellular | 2.7.13.3 | MetaCyc_GHBC_46_MONOMER or MetaCyc_GHBC_629_MONOMER or MetaCyc_GHBC_693_MONOMER or MetaCyc_GHBC_704_MONOMER or MetaCyc_GHBC_740_MONOMER or MetaCyc_GHBC_1008_MONOMER or MetaCyc_GHBC_1009_MONOMER or MetaCyc_GHBC_1164_MONOMER or MetaCyc_GHBC_1341_MONOMER or MetaCyc_GHBC_1411_MONOMER or MetaCyc_GHBC_1431_MONOMER or MetaCyc_GHBC_1555_MONOMER | -
MNXR59188_i: Sugar-phosphate phosphohydrolase | H2O + sugar phosphate <-> sucrose + phosphate | intracellular | 3.1.3.23 | MetaCyc_GHBC_1339_MONOMER | -
MNXR63932_i | H(+) + a 1,2-diacylglycerol-3-phosphate + CTP(3-) <-> diphosphate(3-) + a CDP-2,3,4-saturated-diacylglycerol | intracellular | 2.7.7.41 | MetaCyc_GHBC_1025_MONOMER | -
MNXR63945_i | H(+) + diphosphate(3-) + GTP <-> H(+) + guanosine 3'-diphosphate 5'-triphosphate + H2O | intracellular | 3.1.7.2 | MetaCyc_GHBC_1232_MONOMER | -
MNXR63935_i | Dimethylallyl diphosphate + polynucleotide <-> diphosphate(3-) + a tRNA containing N6-dimethylallyladenosine | intracellular | 2.5.1.75 | MetaCyc_GHBC_1230_MONOMER | -
MNXR4373_i: diphosphate phosphohydrolase | H(+) + 2 phosphate <-> diphosphate(3-) + H2O | intracellular | 3.6.1.1 | MetaCyc_GHBC_1609_MONOMER | -
MNXR24114_i | H(+) + an apo glycine-cleavage complex H protein + lipoate + ATP <-> diphosphate(3-) + AMP + a [glycine-cleavage complex H protein] N6-lipoyl-L-lysine | intracellular | 2.7.7.63 | MetaCyc_GHBC_386_MONOMER | -
MNXR62758_i | AMP + a [glycine-cleavage complex H protein] N6-lipoyl-L-lysine <-> an apo glycine-cleavage complex H protein + lipoyl-AMP(1-) | intracellular | 2.7.7.63 | - | -
MNXR63595_i | AMP + a [lipoyl-carrier protein] N6-lipoyl-L-lysine <-> lipoyl-AMP(1-) + lipoylprotein | intracellular | 2.7.7.63 | MetaCyc_GHBC_386_MONOMER | -
MNXR20176_i | a biotinylated [BCCP monomer] + diphosphate(3-) + AMP <-> a [biotin-carboxyl-carrier protein monomer] + ATP + biotin | intracellular | 6.3.4.15 | MetaCyc_GHBC_1585_MONOMER or MetaCyc_GHBC_1591_MONOMER | -
MNXR20434_i | ATP + a glutamine synthase <-> diphosphate(3-) + adenylyl-glutamine synthase | intracellular | 2.7.7.42 | MetaCyc_GHBC_902_MONOMER | -
MNXR24870_i | diphosphate(3-) + a uridylylated PII protein <-> a PII protein + UTP (3-) | intracellular | 2.7.7.59 | MetaCyc_GHBC_1639_MONOMER or MetaCyc_GHBC_1640_MONOMER | -
MNXR14429_i | H(+) + 2 H(+) + UMP(2-) + 2 phosphate <-> UTP (3-) + 2 H2O | intracellular | 3.1.3.2, 3.6.1.29, 3.6.1.5 | - | -
MNXR55347_i | diphosphate(3-) + AMP + α-linolenoyl-CoA <-> CoA + ATP + alpha-linolenate | intracellular | 6.2.1.3 | MetaCyc_GHBC_288_MONOMER or MetaCyc_GHBC_366_MONOMER or MetaCyc_GHBC_795_MONOMER or MetaCyc_GHBC_1032_MONOMER or MetaCyc_GHBC_1037_MONOMER | -
MNXR62726_i | diphosphate(3-) + AMP + eicosapentaenoyl-CoA <-> CoA + all-cis-5,8,11,14,17-icosapentaenoate + ATP | intracellular | 6.2.1.3 | MetaCyc_GHBC_288_MONOMER or MetaCyc_GHBC_366_MONOMER or MetaCyc_GHBC_795_MONOMER or MetaCyc_GHBC_1032_MONOMER or MetaCyc_GHBC_1037_MONOMER | -
MNXR64080_i | H(+) + a cis-delta5-3-oxo-C24:1-[acp] + NADPH <-> a cis-delta5-3-hydroxyC24:1-[acp] + NADP(+) | intracellular | 1.1.1.100 | - | -
MNXR64017_i | H(+) + a cis,cis-delta15,33-3-oxo-C52:2-[acp] + NADPH <-> a cis,cis-delta15,33-3-hydroxy C52:2-[acp] + NADP(+) | intracellular | 1.1.1.100 | MetaCyc_GHBC_224_MONOMER | -
MNXR23866_i | H(+) + NADPH + a trans hex-2-enoyl-[acp] <-> NADP(+) + a hexanoyl-[acp] | intracellular | 1.3.1.39 | - | -
MNXR64024_i | H(+) + a cis,cis-delta5,23-3-oxo-C42:2-[acp] + NADPH <-> a cis,cis-delta5,23-3-hydroxyC42:2-[acp] + NADP(+) | intracellular | 1.1.1.100 | MetaCyc_GHBC_224_MONOMER | -
MNXR3146_i | H(+) + (S)-2-hydroxy-2-ethyl-3-oxobutanoate + NADPH <-> (2R,3R)-2,3-dihydroxy-3-methylpentanoate + NADP(+) | intracellular | 1.1.1.86 | MetaCyc_GHBC_141_MONOMER or MetaCyc_GHBC_142_MONOMER | -
MNXR64091_i | H(+) + a cis,cis-delta19,31-3-oxo-C50:2-[acp] + NADPH <-> a cis,cis-delta19,31-3-hydroxyC50:2-[acp] + NADP(+) | intracellular | 1.1.1.100 | MetaCyc_GHBC_224_MONOMER | -
MNXR21510_i | H(+) + a 3-oxo-pimelyl-[acp] methyl ester + NADPH <-> a 3R-hydroxypimelyl-[acp] methyl ester + NADP(+) | intracellular | 1.1.1.100 | - | -
MNXR64040_i | H(+) + a cis,cis-delta7,19-3-oxo-C38:2-[acp] + NADPH <-> a cis,cis-delta7,19-3-hydroxyC38:2-[acp] + NADP(+) | intracellular | 1.1.1.100 | MetaCyc_GHBC_224_MONOMER | -